SRR9275069.asm1 (Gibbons-Lab/2021_microbiome_course_data): Amino Acid Metabolism
Organism: an organism or community that the file does not name
40 reactions and 24 genes.
The model file names no subsystems; reactions are grouped by the subsystem or pathway that their identifiers have in BiGG, VMH, KEGG or MetaCyc, so a group may be only a fragment of its pathway.

1. 2-Acetolactate methylmutase (2ACLMM)
   (S)-2-Acetolactate -> 2-Oxo-3-hydroxyisovalerate  (cytosol)
   Genes: k141_48_158

2. (R)-2,3-Dihydroxy-3-methylbutanoate:NADP+ oxidoreductase (KARA4)
   (R)-2,3-Dihydroxy-3-methylbutanoate + Nicotinamide adenine dinucleotide phosphate <-> 2-Oxo-3-hydroxyisovalerate + H+ + Nicotinamide adenine dinucleotide phosphate - reduced  (cytosol)
   Genes: k141_48_158

3. 2 methylbutanal dehydrogenase acid forming (2MBALDH)
   2 methylbutyraldehyde + H2O + Nicotinamide adenine dinucleotide <-> 2 methyl butanoic acid + 2 H+ + Nicotinamide adenine dinucleotide - reduced  (cytosol)

4. Acetolactate synthase (ACLS_b), EC 2.2.1.6
   (S)-2-Acetolactate + Thiamine diphosphate <-> Hydroxy ethyl Thiamin diphosphate + Pyruvate  (cytosol)
   Genes: k141_21_55

5. O3-Acetyl-L-serine acetate-lyase (adding hydrogen sulfide) (ACSERHS)
   O-Acetyl-L-serine + Reduced thioredoxin + Thiosulfate -> Acetate + L-Cysteine + Sulfite + Oxidized thioredoxin + H+  (cytosol)
   Genes: k141_31_200

6. Aspartate transaminase (ASPTA4)
   2-Oxoglutarate + L-Cysteine -> L-Glutamate + Mercaptopyruvate  (cytosol)
   Genes: k141_41_5

7. Aminopeptidase (AMPEP5)
   Ala L glu L + H2O <-> L-Alanine + L-Glutamate  (cytosol)
   Genes: k141_52_91

8. L-alanine dehydrogenase (ALAD_L), EC 1.4.1.1
   L-Alanine + H2O + Nicotinamide adenine dinucleotide -> H+ + Nicotinamide adenine dinucleotide - reduced + Ammonium + Pyruvate  (cytosol)
   Genes: k141_50_78

9. Aminopeptidase (AMPEP13)
   Ala L asp L + H2O <-> L-Alanine + L-Aspartate  (cytosol)
   Genes: k141_52_91

10. Aminopeptidase (AMPEP14)
   H2O + H+ + Met L ala L C8H16N2O3S <-> L-Alanine + L-Methionine  (cytosol)
   Genes: k141_52_91

11. Aminopeptidase (AMPEP10)
   Gly asp L + H2O <-> L-Aspartate + Glycine  (cytosol)
   Genes: k141_52_91

12. Argininosuccinate synthase, reversible (ARGSS2)
   L-Aspartate + ATP + L-Citrulline -> AMP + N(omega)-(L-Arginino)succinate + Diphosphate + H+  (cytosol)
   Genes: k141_31_101

13. Aminopeptidase (AMPEP1)
   Gly asn L + H2O <-> L-Asparagine + Glycine  (cytosol)
   Genes: k141_52_91

14. Aminopeptidase (AMPEP8)
   Gly glu L + H2O <-> L-Glutamate + Glycine  (cytosol)
   Genes: k141_52_91

15. Ornithine transacetylase (ORNTAC), EC 2.3.1.35
   N2-Acetyl-L-ornithine + L-Glutamate <-> N-Acetyl-L-glutamate + Ornithine  (cytosol)
   Genes: k141_31_106

16. Ornithine carbamoyltransferase (OCBT_2)
   Carbamoyl phosphate + Ornithine <-> L-Citrulline + H+ + Phosphate  (cytosol)
   Genes: k141_31_103

17. Aminopeptidase (AMPEP11)
   Gly pro L C7H12N2O3 + H2O -> Glycine + H+ + L-Proline  (cytosol)
   Genes: k141_52_91

18. Aminopeptidase (AMPEP15)
   H2O + Proline-histidine-glutamine tripeptide -> L-Glutamate + L-Histidine + L-Proline  (cytosol)
   Genes: k141_52_91

19. Aminopeptidase (AMPEP18)
   H2O + Serine-glutamine-glycine tripeptide -> L-Glutamate + Glycine + L-Serine  (cytosol)
   Genes: k141_52_91

20. Carbamoyl-phosphate synthase (glutamine-hydrolysing) (CBPS_1)
   2 ATP + L-Glutamine + H2O + Bicarbonate -> 2 ADP + Carbamoyl phosphate + L-Glutamate + 2 H+ + Phosphate  (cytosol)
   Genes: k141_13_34 and k141_13_35

21. Chorismate synthase (CHORS_1)
   5-O-(1-Carboxyvinyl)-3-phosphoshikimate -> Chorismate + Phosphate  (cytosol)
   Genes: k141_50_57

22. Cystathionine gamma-lyase (CYSGL)
   O-Acetyl-L-serine + L-Homocysteine -> Acetate + L-Cystathionine + H+  (cytosol)
   Genes: k141_31_199

23. 3-dehydroquinate synthase (DHQS_2)
   2-Dehydro-3-deoxy-D-arabino-heptonate 7-phosphate -> 3-Dehydroquinate + Phosphate  (cytosol)
   Genes: k141_50_58

24. Homoserine kinase (HSK_2)
   ATP + L-Homoserine -> ADP + O-Phospho-L-homoserine + H+  (cytosol)
   Genes: k141_41_18

25. 3-isopropylmalate dehydrogenase (IPMD_1)
   3-Carboxy-2-hydroxy-4-methylpentanoate + Nicotinamide adenine dinucleotide -> (2S)-2-isopropyl-3-oxosuccinate + H+ + Nicotinamide adenine dinucleotide - reduced  (cytosol)
   Genes: k141_30_38

26. (2S)-2-isopropyl-3-oxosuccinate decarboxylation (spontaneous) (IPMD2)
   (2S)-2-isopropyl-3-oxosuccinate + H+ -> 4-Methyl-2-oxopentanoate + CO2  (cytosol)

27. L-Histidinol NAD oxidoreductase (LHISO)
   L-Histidinol + Nicotinamide adenine dinucleotide -> H+ + L-Histidinal + Nicotinamide adenine dinucleotide - reduced  (cytosol)
   Genes: k141_52_149

28. L-Histidinal NAD oxidoreductase (LHIST)
   H2O + L-Histidinal + Nicotinamide adenine dinucleotide -> 2 H+ + L-Histidine + Nicotinamide adenine dinucleotide - reduced  (cytosol)
   Genes: k141_52_149

29. 5-methyltetrahydropteroyltriglutamate methyltransferase (MHPGLUT2)
   S-Adenosyl-L-homocysteine + H+ + 5 Methyltetrahydropteroyltri L glutamate C25H36N8O12 <-> S-Adenosyl-L-methionine + Tetrahydropteroyltri L glutamate C24H34N8O12  (cytosol)
   Genes: k141_51_12

30. Pyridoxal-5-phosphate synthase (PLPS)
   Glyceraldehyde 3-phosphate + L-Glutamine + Alpha-D-Ribose 5-phosphate -> L-Glutamate + 3 H2O + H+ + Phosphate + Pyridoxal 5'-phosphate  (cytosol)
   Genes: k141_31_186 and k141_31_187

31. Pyridoxal-5-phosphate synthase (PLPS_1)
   Glyceraldehyde 3-phosphate + L-Glutamine + D-Ribulose 5-phosphate -> L-Glutamate + 3 H2O + H+ + Phosphate + Pyridoxal 5'-phosphate  (cytosol)
   Genes: k141_31_187

32. Phosphoribosyl-ATP pyrophosphatase (PRATPP_1)
   H2O + 1-(5-Phosphoribosyl)-ATP -> Diphosphate + 1-(5-Phosphoribosyl)-AMP + H+  (cytosol)
   Genes: k141_25_103

33. 2 oxobutanoyl coa phosphotransacetylation (PTAILE)
   2-Methylbutanoyl-CoA + Phosphate -> 2 methylbutanoyl p + Coenzyme A  (cytosol)
   Genes: k141_31_13

34. 2 methylbutanoyl p acyl kinase (ACKILE)
   2 methylbutanoyl p + ADP -> 2 methyl butanoic acid + ATP  (cytosol)
   Genes: k141_31_14

35. Isovaleryl coa phosphotransacetylation (PTALEU)
   Isovaleryl-CoA + Phosphate -> Coenzyme A + Isovaleryl phosphate  (cytosol)
   Genes: k141_31_13

36. Isovaleryl p acyl kinase (ACKLEU)
   ADP + Isovaleryl phosphate -> 3 methylbutanoic acid + ATP  (cytosol)
   Genes: k141_31_14

37. Isobutyryl phosphotransacetylase (PTAVAL)
   Isobutyryl-CoA + Phosphate -> Coenzyme A + Isobutyryl phosphate  (cytosol)
   Genes: k141_31_13

38. Isobutyryl p acyl kinase (ACKVAL)
   ADP + Isobutyryl phosphate -> 2 methylpropanoic acid + ATP  (cytosol)
   Genes: k141_31_14

39. 2 methylpropanoic acid transport H symport (2MPAt6)
   2 methylpropanoic acid [cytosol] + H+ [cytosol] <-> 2 methylpropanoic acid [extracellular space] + H+ [extracellular space]

40. Phospho-threonine phosphatase (PTHRP)
   H2O + L-Threonine O-3-phosphate <-> Phosphate + L-Threonine  (cytosol)
   Genes: k141_48_111

Genes: k141_48_158, k141_31_14, k141_21_55, k141_31_200, k141_50_78, k141_52_91, k141_31_101, k141_41_5, k141_13_34, k141_13_35, k141_50_57, k141_31_199, k141_50_58, k141_41_18, k141_30_38, k141_52_149, k141_51_12, k141_31_103, k141_31_106, k141_31_186, k141_31_187, k141_25_103, k141_31_13, k141_48_111